Nitrogen cycle - Bacillus megaterium NBRC 15308 = ATCC 14581
KEGG pathway bmeg01310
Organism: Bacillus megaterium NBRC 15308 = ATCC 14581 (Prokaryotes > Bacteria > Bacilli > Priestia)
The steps and any description are KEGG's general ones. This genome's genes are matched to them by orthology.
Class: Pathway map

This map is essentially the same as map00910 Nitrogen metabolism, but an emphasis here is how chemical compounds are transformed as a biogeochemical cycle and how different microorganisms are involved in specific transformation processes represented by KEGG module M numbers. They include: nitrogen fixation of converting atmospheric nitrogen to ammonia by diazotrophs, such as Rhizobium and Klebsiella, nitrification or oxidation of ammonia to nitrite and nitrate by denitrifying bacteria, such as Nitrosospira, denitrification or reduction of nitrate ultimately to molecular nitrogen by denitrifying bacteria, such as Pseudomonas, dissimilatory nitrate reduction from nitrate to ammonia by many bacteria including Enterobacteria, and annamox or anaerobic ammonium oxidation for conversion of nitrite and ammonium ion directly to molecular nitrogen by certain Planctomycetota. In the nitrogen cycle, eukaryotes are involved only in the energy-consuming assimilatory nitrate reduction. More details of organism groups responsible for each transformation step can be viewed from Taxonomy mapping.

Assimilatory nitrate reduction, nitrate => ammonia (module M00531, complete in this genome)
1. Nitrate => Nitrite. Nitrite + Acceptor + H2O <=> Nitrate + Reduced acceptor (R00798, EC 1.7.99.-). Catalysed by assimilatory nitrate reductase catalytic subunit: BG04_3072.
2. Nitrite => Ammonia. Ammonia + 3 NAD+ + 2 H2O <=> Nitrite + 3 NADH + 3 H+ (R00787, EC 1.7.1.4). Catalysed by nitrite reductase [NAD(P)H] small subunit: nirD (BG04_3456); nitrite reductase [NAD(P)H] large subunit: nirB (BG04_3071), nirB (BG04_3455). Alternatively: Ammonia + 3 NADP+ + 2 H2O <=> Nitrite + 3 NADPH + 3 H+ (R00789, EC 1.7.1.4). Catalysed by nitrite reductase [NAD(P)H] small subunit: nirD; nitrite reductase [NAD(P)H] large subunit: nirB.

Modules complete in this genome
* Assimilatory nitrate reduction, nitrate => ammonia (M00531)
